One subsystem of EMBL GEMs Collinsella stercoris DSM 13279, a genome-scale metabolic model of Collinsella stercoris DSM 13279: 11 reactions and 4 genes.
The model file names no subsystems; reactions are grouped by the subsystem or pathway that their identifiers have in BiGG, VMH, KEGG or MetaCyc, so a group may be only a fragment of its pathway.

- H2O + Two disacharide linked murein units, pentapeptide corsslinked tripeptide (A2pm->A2pm) (middle of chain) => Two linked disacharide pentapeptide and tripeptide murein units (uncrosslinked, middle of chain) in the periplasm. Murein L,D-endopeptidase (murein5px3p) (periplasm), no gene assigned.
- Two linked disacharide tetrapeptide and tripeptide murein units (uncrosslinked, middle of chain) => N-Acetyl-D-glucosamine(anhydrous)N-Acetylmuramyl-tripeptide + N-Acetyl-D-glucosamine(anhydrous)N-Acetylmuramyl-tetrapeptide in the periplasm. Murein lytic transglycosylase (murein4p3p) (periplasm), encoded by WP_006722151.1.
- N-Acetyl-D-glucosamine(anhydrous)N-Acetylmuramyl-tripeptide [periplasm] + H+ [periplasm] => N-Acetyl-D-glucosamine(anhydrous)N-Acetylmuramyl-tripeptide [cytosol] + H+ [cytosol]. GlcNAc-anhMurNAc tripeptide transport in via proton symport (periplasm), no gene assigned.
- N-Acetyl-D-glucosamine(anhydrous)N-Acetylmuramyl-tripeptide + H2O => L-alanine-D-glutamate-meso-2,6-diaminoheptanedioate + N-Acetyl-D-glucosamine(anhydrous)N-Acetylmuramic acid in the cytosol. N-Acetyl-D-glucosamine(anhydrous)N-Acetylmuramyl-tripeptide amidase, encoded by WP_040361041.1.
- L-alanine-D-glutamate-meso-2,6-diaminoheptanedioate + H2O => Meso-2,6-Diaminoheptanedioate + L-alanine-D-glutamate in the cytosol. L-alanyl-gamma-D-glutamyl-meso-diaminopimelate hydrolase, no gene assigned.
- L-alanine-D-glutamate <=> L-alanine-L-glutamate in the cytosol. L-alanyl-gamma-glutamate epimerase (EC 5.1.1.20), no gene assigned.
- L-alanine-L-glutamate + H2O => L-Alanine + L-Glutamate in the cytosol. L-alanyl-gamma-L-glutamate peptidase (EC 3.4.13.18), encoded by NQ498_RS01130.
- N-Acetyl-D-glucosamine(anhydrous)N-Acetylmuramic acid + H2O => N-Acetyl-D-glucosamine + 1,6-anhydrous-N-Acetylmuramate in the cytosol. N-Acetyl-D-glucosamine(anhydrous)N-Acetylmuramyl beta -1,4-N-acetylglucosaminidase, no gene assigned.
- N-Acetyl-D-glucosamine + ATP => N-Acetyl-D-glucosamine 6-phosphate + ADP + H+ in the cytosol. N-acetylglucosamine kinase (EC 2.7.1.59), no gene assigned.
- 1,6-anhydrous-N-Acetylmuramate + ATP + H2O => N-acetylmuramate 6-phosphate + ADP + H+ in the cytosol. 1,6-anhydrous-N-Acetylmuramate kinase, encoded by anmK.
- N-Acetyl-D-glucosamine(anhydrous)N-Acetylmuramyl-tetrapeptide + H2O => L-alanine-D-glutamate-meso-2,6-diaminoheptanedioate-D-alanine + N-Acetyl-D-glucosamine(anhydrous)N-Acetylmuramic acid in the periplasm. N-Acetyl-D-glucosamine(anhydrous)N-Acetylmuramyl-tetrapeptide amidase (periplasm), encoded by WP_040361041.1.

Genes: WP_040361041.1, anmK, NQ498_RS01130, WP_006722151.1

Subsystem: Murein Recycling